A KEGG organism pathway
Organism: Oxalobacter aliiformigenes (Prokaryotes > Bacteria > Betaproteobacteria > Oxalobacter) (part 2 of 5)
Derived from the reference map by orthology, which does not show that the pathway is active here.

[Reaction sequence 14]
4. GDP <=> GTP. ATP + GDP <=> ADP + GTP (R00330, EC 2.7.4.6). Catalysed by nucleoside-diphosphate kinase: ndk.

[Reaction sequence 15]
1. UMP <=> UDP. ATP + UMP <=> ADP + UDP (R00158, EC 2.7.4.22). Catalysed by uridylate kinase: pyrH (NB647_08630).
2. UDP <=> UTP. ATP + UDP <=> ADP + UTP (R00156, EC 2.7.4.6). Catalysed by nucleoside-diphosphate kinase: ndk.
3. UTP <=> CTP. ATP + UTP + Ammonia <=> ADP + Orthophosphate + CTP (R00571, EC 6.3.4.2). Catalysed by CTP synthase: NB647_06780. Alternatively: ATP + UTP + L-Glutamine + H2O <=> ADP + Orthophosphate + CTP + L-Glutamate (R00573, EC 6.3.4.2). Catalysed by CTP synthase: NB647_06780.
4. CTP <=> CDP. ATP + CDP <=> ADP + CTP (R00570, EC 2.7.4.6). Catalysed by nucleoside-diphosphate kinase: ndk.

[Reaction sequence 16]
1. Sedoheptulose 7-phosphate <=> D-glycero-beta-D-manno-Heptose 7-phosphate (R05645, EC 5.3.1.28). Catalysed by D-sedoheptulose 7-phosphate isomerase: NB647_07530.
2. D-glycero-beta-D-manno-Heptose 7-phosphate <=> D-glycero-beta-D-manno-Heptose 1,7-bisphosphate. ATP + D-glycero-beta-D-manno-Heptose 7-phosphate <=> ADP + D-glycero-beta-D-manno-Heptose 1,7-bisphosphate (R05646, EC 2.7.1.167). Catalysed by D-glycero-beta-D-manno-heptose-7-phosphate kinase: rfaE1 (NB647_01965).
3. D-glycero-beta-D-manno-Heptose 1,7-bisphosphate <=> D-glycero-beta-D-manno-Heptose 1-phosphate. D-glycero-beta-D-manno-Heptose 1,7-bisphosphate + H2O <=> D-glycero-beta-D-manno-Heptose 1-phosphate + Orthophosphate (R05647, EC 3.1.3.82). Catalysed by D-glycero-D-manno-heptose 1,7-bisphosphate phosphatase: gmhB (NB647_03885).
4. D-glycero-beta-D-manno-Heptose 1-phosphate <=> ADP-D-glycero-beta-D-manno-heptose. ATP + D-glycero-beta-D-manno-Heptose 1-phosphate <=> Diphosphate + ADP-D-glycero-beta-D-manno-heptose (R05644, EC 2.7.7.70). Catalysed by D-glycero-beta-D-manno-heptose 1-phosphate adenylyltransferase: rfaE2 (NB647_01570).
5. ADP-D-glycero-beta-D-manno-heptose <=> ADP-L-glycero-beta-D-manno-heptose (R05176, EC 5.1.3.20). Catalysed by ADP-L-glycero-D-manno-heptose 6-epimerase: rfaD (NB647_05600).

[Reaction sequence 17]
1. L-Aspartate <=> Iminoaspartate. L-Aspartate + Oxygen <=> Iminoaspartate + Hydrogen peroxide (R00481, EC 1.4.3.16). Catalysed by L-aspartate oxidase: nadB (NB647_06740).
2. Iminoaspartate <=> Quinolinate. Quinolinate + 2 H2O + Orthophosphate <=> Iminoaspartate + Glycerone phosphate (R04292, EC 2.5.1.72). Catalysed by quinolinate synthase: nadA (NB647_07835).
3. Quinolinate <=> Nicotinate D-ribonucleotide. Nicotinate D-ribonucleotide + Diphosphate + CO2 <=> Quinolinate + 5-Phospho-alpha-D-ribose 1-diphosphate (R03348, EC 2.4.2.19). Catalysed by nicotinate-nucleotide pyrophosphorylase (carboxylating): nadC (NB647_07830).
4. Nicotinate D-ribonucleotide <=> Deamino-NAD+. ATP + Nicotinate D-ribonucleotide <=> Diphosphate + Deamino-NAD+ (R03005, EC 2.7.7.18). Catalysed by nicotinate-nucleotide adenylyltransferase: nadD (NB647_08840).
5. Deamino-NAD+ <=> NAD+. ATP + Deamino-NAD+ + L-Glutamine + H2O <=> AMP + Diphosphate + NAD+ + L-Glutamate (R00257, EC 6.3.5.1). Catalysed by NAD+ synthase (glutamine-hydrolysing): NB647_07910.

[Reaction sequence 18]
1. L-Valine <=> 3-Methyl-2-oxobutanoic acid. Reaction R01214 (NB647_08275), as in step 5 of reaction sequence 3.
2. 3-Methyl-2-oxobutanoic acid <=> 2-Dehydropantoate. 5,10-Methylenetetrahydrofolate + 3-Methyl-2-oxobutanoic acid + H2O <=> Tetrahydrofolate + 2-Dehydropantoate (R01226, EC 2.1.2.11). Catalysed by 3-methyl-2-oxobutanoate hydroxymethyltransferase: panB (NB647_02540).
3. 2-Dehydropantoate <=> (R)-Pantoate. (R)-Pantoate + NADP+ <=> 2-Dehydropantoate + NADPH + H+ (R02472, EC 1.1.1.169). Catalysed by 2-dehydropantoate 2-reductase: NB647_00810, NB647_02450, NB647_09170.
4. New starting compound: L-Aspartate <=> beta-Alanine. L-Aspartate <=> beta-Alanine + CO2 (R00489, EC 4.1.1.11, 4.1.1.15). Catalysed by aspartate 1-decarboxylase: NB647_02410; glutamate decarboxylase: NB647_08740.
5. (R)-Pantoate + beta-Alanine <=> Pantothenate. ATP + (R)-Pantoate + beta-Alanine <=> AMP + Diphosphate + Pantothenate (R02473, EC 6.3.2.1). Catalysed by pantoate--beta-alanine ligase: panC (NB647_03730).

[Reaction sequence 19]
1. D-Fructose 6-phosphate + D-Glyceraldehyde 3-phosphate <=> D-Erythrose 4-phosphate + D-Xylulose 5-phosphate (R01067, EC 2.2.1.1). Catalysed by transketolase: tkt (NB647_00415).
2. D-Erythrose 4-phosphate + D-Fructose 6-phosphate <=> Sedoheptulose 7-phosphate + D-Glyceraldehyde 3-phosphate. Sedoheptulose 7-phosphate + D-Glyceraldehyde 3-phosphate <=> D-Erythrose 4-phosphate + D-Fructose 6-phosphate (R08575, EC 2.2.1.2). Catalysed by transaldolase: tal (NB647_09300).
3. Sedoheptulose 7-phosphate + D-Glyceraldehyde 3-phosphate <=> D-Ribose 5-phosphate + D-Xylulose 5-phosphate (R01641, EC 2.2.1.1). Catalysed by transketolase: tkt.
4. D-Xylulose 5-phosphate <=> D-Ribulose 5-phosphate. D-Ribulose 5-phosphate <=> D-Xylulose 5-phosphate (R01529, EC 5.1.3.1). Catalysed by ribulose-phosphate 3-epimerase: rpe (NB647_02165).
5. D-Ribulose 5-phosphate <=> D-Ribose 5-phosphate. D-Ribose 5-phosphate <=> D-Ribulose 5-phosphate (R01056, EC 5.3.1.6). Catalysed by ribose 5-phosphate isomerase A: rpiA (NB647_03820).

[Reaction sequence 20]
1. Pantothenate <=> D-4'-Phosphopantothenate. ATP + Pantothenate <=> ADP + D-4'-Phosphopantothenate (R03018, EC 2.7.1.33). Catalysed by type III pantothenate kinase: NB647_00985.
2. D-4'-Phosphopantothenate <=> (R)-4'-Phosphopantothenoyl-L-cysteine. CTP + D-4'-Phosphopantothenate + L-Cysteine <=> CMP + Diphosphate + (R)-4'-Phosphopantothenoyl-L-cysteine (R04231, EC 6.3.2.5). Catalysed by phosphopantothenoylcysteine decarboxylase / phosphopantothenate---cysteine ligase: coaBC (NB647_09795).
3. (R)-4'-Phosphopantothenoyl-L-cysteine <=> Pantetheine 4'-phosphate. (R)-4'-Phosphopantothenoyl-L-cysteine <=> Pantetheine 4'-phosphate + CO2 (R03269, EC 4.1.1.36). Catalysed by phosphopantothenoylcysteine decarboxylase / phosphopantothenate---cysteine ligase: coaBC.
4. Pantetheine 4'-phosphate <=> Dephospho-CoA. ATP + Pantetheine 4'-phosphate <=> Diphosphate + Dephospho-CoA (R03035, EC 2.7.7.3). Catalysed by pantetheine-phosphate adenylyltransferase: coaD (NB647_10155).
5. Dephospho-CoA <=> CoA. ATP + Dephospho-CoA <=> ADP + CoA (R00130, EC 2.7.1.24). Catalysed by dephospho-CoA kinase: coaE (NB647_01210).

[Reaction sequence 21]
1. Pimeloyl-[acyl-carrier protein] <=> 8-Amino-7-oxononanoate. Pimeloyl-[acyl-carrier protein] + L-Alanine <=> 8-Amino-7-oxononanoate + Acyl-carrier protein + CO2 (R10124, EC 2.3.1.47). Catalysed by 8-amino-7-oxononanoate synthase: bioF (NB647_06680).
2. New starting compound: Pimeloyl-CoA <=> 8-Amino-7-oxononanoate. Pimeloyl-CoA + L-Alanine <=> 8-Amino-7-oxononanoate + CoA + CO2 (R03210, EC 2.3.1.47). Catalysed by 8-amino-7-oxononanoate synthase: bioF.
3. 8-Amino-7-oxononanoate <=> 7,8-Diaminononanoate. S-Adenosyl-L-methionine + 8-Amino-7-oxononanoate <=> S-Adenosyl-4-methylthio-2-oxobutanoate + 7,8-Diaminononanoate (R03231, EC 2.6.1.62). Catalysed by adenosylmethionine---8-amino-7-oxononanoate aminotransferase: bioA (NB647_02025).
4. 7,8-Diaminononanoate <=> Dethiobiotin. ATP + 7,8-Diaminononanoate + CO2 <=> ADP + Orthophosphate + Dethiobiotin (R03182, EC 6.3.3.3). Catalysed by dethiobiotin synthetase: bioD (NB647_02020).
5. Dethiobiotin <=> Biotin. Dethiobiotin + Sulfur donor + 2 S-Adenosyl-L-methionine + 2 e- + 2 H+ <=> Biotin + 2 L-Methionine + 2 5'-Deoxyadenosine (R01078, EC 2.8.1.6). Catalysed by biotin synthase: bioB (NB647_02015).

[Reaction sequence 22]
1. GTP <=> (8S)-3',8-Cyclo-7,8-dihydroguanosine 5'-triphosphate. GTP + S-Adenosyl-L-methionine + Reduced acceptor <=> (8S)-3',8-Cyclo-7,8-dihydroguanosine 5'-triphosphate + 5'-Deoxyadenosine + L-Methionine + Acceptor (R09394, EC 4.1.99.22). Catalysed by GTP 3',8-cyclase: moaA (NB647_06885).
2. (8S)-3',8-Cyclo-7,8-dihydroguanosine 5'-triphosphate <=> Precursor Z. (8S)-3',8-Cyclo-7,8-dihydroguanosine 5'-triphosphate + H2O <=> Precursor Z + Diphosphate (R11372, EC 4.6.1.17). Catalysed by cyclic pyranopterin monophosphate synthase: moaC (NB647_03795).
3. Precursor Z <=> Molybdopterin. Precursor Z + 2 Thiocarboxy-[sulfur-carrier protein] <=> Molybdopterin + 2 Sulfur-carrier protein (R09395, EC 2.8.1.12). Catalysed by molybdopterin synthase catalytic subunit: NB647_07825.
4. Molybdopterin <=> Adenylated molybdopterin. ATP + Molybdopterin <=> Diphosphate + Adenylated molybdopterin (R09726, EC 2.7.7.75). Catalysed by molybdopterin adenylyltransferase: mog (NB647_00200).
5. Adenylated molybdopterin <=> Molybdoenzyme molybdenum cofactor. Adenylated molybdopterin + Molybdate <=> Molybdoenzyme molybdenum cofactor + AMP + H2O (R09735, EC 2.10.1.1). Catalysed by molybdopterin molybdotransferase: NB647_06875, NB647_07900.

[Reaction sequence 23]
1. IMP <=> N6-(1,2-Dicarboxyethyl)-AMP. GTP + IMP + L-Aspartate <=> GDP + Orthophosphate + N6-(1,2-Dicarboxyethyl)-AMP (R01135, EC 6.3.4.4). Catalysed by adenylosuccinate synthase: NB647_09015.
2. N6-(1,2-Dicarboxyethyl)-AMP <=> AMP. N6-(1,2-Dicarboxyethyl)-AMP <=> Fumarate + AMP (R01083, EC 4.3.2.2). Catalysed by adenylosuccinate lyase: purB (NB647_02430).
3. AMP <=> ADP. ATP + AMP <=> 2 ADP (R00127, EC 2.7.4.3). Catalysed by adenylate kinase: adk (NB647_10265).
4. ADP <=> ATP. ATP + NDP <=> ADP + Nucleoside triphosphate (R00331, EC 2.7.4.6). Catalysed by nucleoside-diphosphate kinase: ndk.

[Reaction sequence 24]
1. D-Ribulose 5-phosphate <=> D-Arabinose 5-phosphate. D-Arabinose 5-phosphate <=> D-Ribulose 5-phosphate (R01530, EC 5.3.1.13). Catalysed by arabinose-5-phosphate isomerase: NB647_03070.
2. D-Arabinose 5-phosphate <=> 3-Deoxy-D-manno-octulosonate 8-phosphate. 3-Deoxy-D-manno-octulosonate 8-phosphate + Orthophosphate <=> Phosphoenolpyruvate + D-Arabinose 5-phosphate + H2O (R03254, EC 2.5.1.55). Catalysed by 2-dehydro-3-deoxyphosphooctonate aldolase (KDO 8-P synthase): kdsA (NB647_06785).
3. 3-Deoxy-D-manno-octulosonate 8-phosphate <=> 3-Deoxy-D-manno-octulosonate. 3-Deoxy-D-manno-octulosonate 8-phosphate + H2O <=> 3-Deoxy-D-manno-octulosonate + Orthophosphate (R03350, EC 3.1.3.45). Catalysed by 3-deoxy-D-manno-octulosonate 8-phosphate phosphatase (KDO 8-P phosphatase): NB647_03065.
4. 3-Deoxy-D-manno-octulosonate <=> CMP-3-deoxy-D-manno-octulosonate. CTP + 3-Deoxy-D-manno-octulosonate <=> Diphosphate + CMP-3-deoxy-D-manno-octulosonate (R03351, EC 2.7.7.38). Catalysed by 3-deoxy-manno-octulosonate cytidylyltransferase (CMP-KDO synthetase): kdsB (NB647_10270).

[Reaction sequence 25]
1. Tetrahydrofolate <=> 5,10-Methylenetetrahydrofolate. 5,10-Methylenetetrahydrofolate + Glycine + H2O <=> Tetrahydrofolate + L-Serine (R00945, EC 2.1.2.1). Catalysed by glycine hydroxymethyltransferase: NB647_01325.
2. 5,10-Methylenetetrahydrofolate <=> 5,10-Methenyltetrahydrofolate. 5,10-Methylenetetrahydrofolate + NADP+ <=> 5,10-Methenyltetrahydrofolate + NADPH (R01220, EC 1.5.1.5). Catalysed by methylenetetrahydrofolate dehydrogenase (NADP+) / methenyltetrahydrofolate cyclohydrolase: folD (NB647_02055).
3. 5,10-Methenyltetrahydrofolate <=> 10-Formyltetrahydrofolate. 5,10-Methenyltetrahydrofolate + H2O <=> 10-Formyltetrahydrofolate + H+ (R01655, EC 3.5.4.9). Catalysed by methylenetetrahydrofolate dehydrogenase (NADP+) / methenyltetrahydrofolate cyclohydrolase: folD.
4. 10-Formyltetrahydrofolate <=> Tetrahydrofolate. Tetrahydrofolate + Formate + ATP <=> ADP + Orthophosphate + 10-Formyltetrahydrofolate (R00943, EC 6.3.4.3). Catalysed by formate--tetrahydrofolate ligase: NB647_02455.

[Reaction sequence 26]
1. 3-Methyl-2-oxobutanoic acid + Acetyl-CoA <=> alpha-Isopropylmalate. alpha-Isopropylmalate + CoA <=> Acetyl-CoA + 3-Methyl-2-oxobutanoic acid + H2O (R01213, EC 2.3.3.13). Catalysed by 2-isopropylmalate synthase: NB647_09475.
2. alpha-Isopropylmalate => (2R,3S)-3-Isopropylmalate. alpha-Isopropylmalate <=> 2-Isopropylmaleate + H2O (R03968, EC 4.2.1.33). Catalysed by 3-isopropylmalate/(R)-2-methylmalate dehydratase large subunit: leuC (NB647_03255); 3-isopropylmalate/(R)-2-methylmalate dehydratase small subunit: leuD (NB647_03265). Then: (2R,3S)-3-Isopropylmalate <=> 2-Isopropylmaleate + H2O (R04001, EC 4.2.1.33). Catalysed by 3-isopropylmalate/(R)-2-methylmalate dehydratase large subunit: leuC; 3-isopropylmalate/(R)-2-methylmalate dehydratase small subunit: leuD.
3. (2R,3S)-3-Isopropylmalate <=> 4-Methyl-2-oxopentanoate. (2R,3S)-3-Isopropylmalate + NAD+ <=> (2S)-2-Isopropyl-3-oxosuccinate + NADH + H+ (R04426, EC 1.1.1.85). Catalysed by 3-isopropylmalate dehydrogenase: leuB (NB647_03270). Then: 4-Methyl-2-oxopentanoate + CO2 <=> (2S)-2-Isopropyl-3-oxosuccinate (R01652). Non-enzymatic.

[Reaction sequence 27 (genes listed for only part of it)]
1. Acetyl-CoA <=> Malonyl-CoA. ATP + Acetyl-CoA + HCO3- <=> ADP + Orthophosphate + Malonyl-CoA (R00742, EC 6.4.1.2). Catalysed by acetyl-CoA carboxylase, biotin carboxylase subunit: accC (NB647_02250); acetyl-CoA carboxylase carboxyl transferase subunit alpha: NB647_09365; acetyl-CoA carboxylase carboxyl transferase subunit beta: accD (NB647_03305); acetyl-CoA carboxylase biotin carboxyl carrier protein: accB (NB647_02255).
2. Malonyl-CoA <=> Malonyl-[acyl-carrier protein]. Malonyl-CoA + Acyl-carrier protein <=> CoA + Malonyl-[acyl-carrier protein] (R01626, EC 2.3.1.39). Catalysed by [acyl-carrier-protein] S-malonyltransferase: fabD (NB647_09125).
3. From the substrate of step 1: Acetyl-CoA <=> Acetyl-[acyl-carrier protein]. Reaction R01624. No gene is listed for this step.
4. Acetyl-[acyl-carrier protein] + Malonyl-[acyl-carrier protein] <=> Acetoacetyl-[acp]. Reaction R04355 (fabF), as in step 1 of reaction sequence 1.
Alternative to steps 3-4: Acetyl-CoA + Malonyl-[acyl-carrier protein] <=> Acetoacetyl-[acp]. Acetyl-CoA + Malonyl-[acyl-carrier protein] <=> Acetoacetyl-[acp] + CoA + CO2 (R10707, EC 2.3.1.180). Catalysed by 3-oxoacyl-[acyl-carrier-protein] synthase III: NB647_09130.

[Reaction sequence 28]
1. D-Glucose 1-phosphate <=> dTDP-glucose. dTTP + D-Glucose 1-phosphate <=> Diphosphate + dTDP-glucose (R02328, EC 2.7.7.24). Catalysed by glucose-1-phosphate thymidylyltransferase: rfbA (NB647_07580).
2. dTDP-glucose <=> dTDP-4-oxo-6-deoxy-D-glucose. dTDP-glucose <=> dTDP-4-oxo-6-deoxy-D-glucose + H2O (R06513, EC 4.2.1.46). Catalysed by dTDP-glucose 4,6-dehydratase: rfbB (NB647_07565).
3. dTDP-4-oxo-6-deoxy-D-glucose <=> dTDP-4-dehydro-beta-L-rhamnose (R06514, EC 5.1.3.13). Catalysed by dTDP-4-dehydrorhamnose 3,5-epimerase: NB647_06120, rfbC (NB647_07575).
4. dTDP-4-dehydro-beta-L-rhamnose <=> dTDP-L-rhamnose. dTDP-L-rhamnose + NADP+ <=> dTDP-4-dehydro-beta-L-rhamnose + NADPH + H+ (R02777, EC 1.1.1.133). Catalysed by dTDP-4-dehydrorhamnose reductase: rfbD (NB647_07570).

[Reaction sequence 29 (genes listed for only part of it)]
1. D-Glucose 1-phosphate <=> UDP-glucose. UTP + D-Glucose 1-phosphate <=> Diphosphate + UDP-glucose (R00289, EC 2.7.7.9). Catalysed by UTP--glucose-1-phosphate uridylyltransferase: galU (NB647_03910), galU (NB647_08990).
2. UDP-glucose <=> Amylose. Reaction R00292. No gene is listed for this step.
3. From the substrate of step 1: D-Glucose 1-phosphate <=> ADP-glucose. ATP + D-Glucose 1-phosphate <=> Diphosphate + ADP-glucose (R00948, EC 2.7.7.27). Catalysed by glucose-1-phosphate adenylyltransferase: glgC (NB647_02980).
4. ADP-glucose <=> Amylose. ADP-glucose + Amylose <=> ADP + Amylose (R02421, EC 2.4.1.21). Catalysed by starch synthase: glgA (NB647_02985).
5. Amylose <=> Starch (R02110, EC 2.4.1.18). Catalysed by 1,4-alpha-glucan branching enzyme: glgB (NB647_02965).

[Reaction sequence 30]
1. Octanoyl-[acp] <=> [Lipoyl-carrier protein E2]-N6-octanoyl-L-lysine. Octanoyl-[acp] + Lipoyl-carrier protein E2 <=> [Lipoyl-carrier protein E2]-N6-octanoyl-L-lysine + Acyl-carrier protein (R12427, EC 2.3.1.181). Catalysed by lipoyl(octanoyl) transferase: lipB (NB647_00945).
2. [Lipoyl-carrier protein E2]-N6-octanoyl-L-lysine <=> Enzyme N6-(dihydrolipoyl)lysine. [Lipoyl-carrier protein E2]-N6-octanoyl-L-lysine + [Fe-S] cluster scaffold protein carrying a [4Fe-4S]2+ cluster + 2 S-Adenosyl-L-methionine + 2 Reduced [2Fe-2S] ferredoxin + 8 H+ <=> Enzyme N6-(dihydrolipoyl)lysine + [Fe-S] cluster scaffold protein + 2 Hydrogen sulfide + 4 Fe2+ + 2 L-Methionine + 2 5'-Deoxyadenosine + 2 Oxidized [2Fe-2S] ferredoxin (R12423, EC 2.8.1.8). Catalysed by lipoyl synthase: lipA (NB647_00940).
3. From the substrate of step 1: Octanoyl-[acp] <=> [Glycine cleavage system H]-N6-octanoyl-L-lysine. Octanoyl-[acp] + Glycine cleavage system H <=> [Glycine cleavage system H]-N6-octanoyl-L-lysine + Acyl-carrier protein (R12428, EC 2.3.1.181). Catalysed by lipoyl(octanoyl) transferase: lipB.
4. [Glycine cleavage system H]-N6-octanoyl-L-lysine <=> Dihydrolipoylprotein. [Glycine cleavage system H]-N6-octanoyl-L-lysine + [Fe-S] cluster scaffold protein carrying a [4Fe-4S]2+ cluster + 2 S-Adenosyl-L-methionine + 2 Reduced [2Fe-2S] ferredoxin + 8 H+ <=> Dihydrolipoylprotein + [Fe-S] cluster scaffold protein + 2 Hydrogen sulfide + 4 Fe2+ + 2 L-Methionine + 2 5'-Deoxyadenosine + 2 Oxidized [2Fe-2S] ferredoxin (R12424, EC 2.8.1.8). Catalysed by lipoyl synthase: lipA.

[Reaction sequence 31]
1. 5-(2-Hydroxyethyl)-4-methylthiazole <=> 4-Methyl-5-(2-phosphooxyethyl)thiazole. ATP + 5-(2-Hydroxyethyl)-4-methylthiazole <=> ADP + 4-Methyl-5-(2-phosphooxyethyl)thiazole (R04448, EC 2.7.1.50). Catalysed by hydroxyethylthiazole kinase: thiM (NB647_09700).
2. New starting compound: 4-Amino-5-hydroxymethyl-2-methylpyrimidine <=> 4-Amino-2-methyl-5-(phosphooxymethyl)pyrimidine. ATP + 4-Amino-5-hydroxymethyl-2-methylpyrimidine <=> ADP + 4-Amino-2-methyl-5-(phosphooxymethyl)pyrimidine (R03471, EC 2.7.1.49). Catalysed by hydroxymethylpyrimidine/phosphomethylpyrimidine kinase: NB647_01945, thiD (NB647_06705).
3. 4-Amino-2-methyl-5-(phosphooxymethyl)pyrimidine <=> 4-Amino-5-hydroxymethyl-2-methylpyrimidine diphosphate. ATP + 4-Amino-2-methyl-5-(phosphooxymethyl)pyrimidine <=> ADP + 4-Amino-5-hydroxymethyl-2-methylpyrimidine diphosphate (R04509, EC 2.7.4.7). Catalysed by hydroxymethylpyrimidine/phosphomethylpyrimidine kinase: NB647_01945, thiD.
4. 4-Amino-5-hydroxymethyl-2-methylpyrimidine diphosphate + 4-Methyl-5-(2-phosphooxyethyl)thiazole <=> Thiamin monophosphate. 4-Amino-5-hydroxymethyl-2-methylpyrimidine diphosphate + 4-Methyl-5-(2-phosphooxyethyl)thiazole <=> Diphosphate + Thiamin monophosphate (R03223, EC 2.5.1.3). Catalysed by thiamine-phosphate pyrophosphorylase: thiE (NB647_01950).

[Reaction sequence 32]
1. 1,6-Anhydro-N-acetyl-beta-muramate <=> N-Acetylmuramic acid 6-phosphate. ATP + 1,6-Anhydro-N-acetyl-beta-muramate + H2O <=> ADP + N-Acetylmuramic acid 6-phosphate (R12755, EC 2.7.1.170). Catalysed by anhydro-N-acetylmuramic acid kinase: NB647_02855.
2. N-Acetylmuramic acid 6-phosphate <=> N-Acetylmuramate. N-Acetylmuramic acid 6-phosphate + H2O <=> N-Acetylmuramate + Orthophosphate (R11785, EC 3.1.3.105). Catalysed by N-acetyl-D-muramate 6-phosphate phosphatase: NB647_09655.
3. N-Acetylmuramate <=> N-Acetylmuramic acid alpha-1-phosphate. N-Acetylmuramate + ATP <=> N-Acetylmuramic acid alpha-1-phosphate + ADP (R11024, EC 2.7.1.221). Catalysed by N-acetylmuramate 1-kinase: NB647_02400.
4. N-Acetylmuramic acid alpha-1-phosphate <=> UDP-N-acetylmuramate. N-Acetylmuramic acid alpha-1-phosphate + UTP <=> UDP-N-acetylmuramate + Diphosphate (R11025, EC 2.7.7.99). Catalysed by N-acetyl-alpha-D-muramate 1-phosphate uridylyltransferase: NB647_02405.

[Reaction sequence 33]
1. Chorismate <=> Prephenate (R01715, EC 5.4.99.5). Catalysed by chorismate mutase / prephenate dehydratase: pheA (NB647_09630).
2. Prephenate <=> Phenylpyruvate. Prephenate <=> Phenylpyruvate + H2O + CO2 (R01373, EC 4.2.1.51). Catalysed by chorismate mutase / prephenate dehydratase: pheA.
3. Phenylpyruvate <=> L-Phenylalanine. L-Phenylalanine + 2-Oxoglutarate <=> Phenylpyruvate + L-Glutamate (R00694, EC 2.6.1.57, 2.6.1.9). Catalysed by histidinol-phosphate aminotransferase: hisC (NB647_00665), hisC (NB647_09625); aromatic-amino-acid transaminase: NB647_07635.

[Reaction sequence 34]
1. Chorismate <=> Prephenate. Reaction R01715 (pheA), as in step 1 of reaction sequence 33.
2. Prephenate <=> 3-(4-Hydroxyphenyl)pyruvate. Prephenate + NAD+ <=> 3-(4-Hydroxyphenyl)pyruvate + CO2 + NADH + H+ (R01728, EC 1.3.1.12). Catalysed by prephenate dehydrogenase: NB647_09620.
3. 3-(4-Hydroxyphenyl)pyruvate <=> L-Tyrosine. L-Tyrosine + 2-Oxoglutarate <=> 3-(4-Hydroxyphenyl)pyruvate + L-Glutamate (R00734, EC 2.6.1.57, 2.6.1.9). Catalysed by histidinol-phosphate aminotransferase: hisC; aromatic-amino-acid transaminase: NB647_07635.

[Reaction sequence 35]
1. L-Glutamate <=> L-Glutamyl 5-phosphate. ATP + L-Glutamate <=> ADP + L-Glutamyl 5-phosphate (R00239, EC 2.7.2.11). Catalysed by glutamate 5-kinase: proB (NB647_02485).
2. L-Glutamyl 5-phosphate <=> L-Glutamate 5-semialdehyde. L-Glutamate 5-semialdehyde + Orthophosphate + NADP+ <=> L-Glutamyl 5-phosphate + NADPH + H+ (R03313, EC 1.2.1.41). Catalysed by glutamate-5-semialdehyde dehydrogenase: NB647_00170.
3. L-Glutamate 5-semialdehyde <=> (S)-1-Pyrroline-5-carboxylate. L-Glutamate 5-semialdehyde <=> (S)-1-Pyrroline-5-carboxylate + H2O (R03314). Non-enzymatic.
4. (S)-1-Pyrroline-5-carboxylate <=> L-Proline. L-Proline + NADP+ <=> (S)-1-Pyrroline-5-carboxylate + NADPH + H+ (R01251, EC 1.5.1.2). Catalysed by pyrroline-5-carboxylate reductase: proC (NB647_06750).

[Reaction sequence 36]
1. Carbamoyl phosphate + L-Ornithine <=> L-Citrulline. Carbamoyl phosphate + L-Ornithine <=> Orthophosphate + L-Citrulline (R01398, EC 2.1.3.3). Catalysed by ornithine carbamoyltransferase: argF (NB647_01775).
2. L-Citrulline + L-Aspartate <=> N-(L-Arginino)succinate. ATP + L-Citrulline + L-Aspartate <=> AMP + Diphosphate + N-(L-Arginino)succinate (R01954, EC 6.3.4.5). Catalysed by argininosuccinate synthase: NB647_01770.
3. N-(L-Arginino)succinate <=> L-Arginine + Fumarate. N-(L-Arginino)succinate <=> Fumarate + L-Arginine (R01086, EC 4.3.2.1). Catalysed by argininosuccinate lyase: argH (NB647_10295).

[Reaction sequence 37]
1. L-Serine <=> O-Acetyl-L-serine. L-Serine + Acetyl-CoA <=> O-Acetyl-L-serine + CoA (R00586, EC 2.3.1.30). Catalysed by serine O-acetyltransferase: cysE (NB647_09410).
2. O-Acetyl-L-serine + Hydrogen sulfide <=> L-Cysteine. O-Acetyl-L-serine + Hydrogen sulfide <=> L-Cysteine + Acetate (R00897, EC 2.5.1.47). Catalysed by cysteine synthase: cysK (NB647_04775).

[Reaction sequence 38]
1. L-Glutamate <=> gamma-L-Glutamyl-L-cysteine. ATP + L-Glutamate + L-Cysteine <=> ADP + Orthophosphate + gamma-L-Glutamyl-L-cysteine (R00894, EC 6.3.2.2). Catalysed by glutamate---cysteine ligase: gshA (NB647_01615).
2. gamma-L-Glutamyl-L-cysteine <=> Glutathione. ATP + gamma-L-Glutamyl-L-cysteine + Glycine <=> ADP + Orthophosphate + Glutathione (R00497, EC 6.3.2.3). Catalysed by glutathione synthase: gshB (NB647_01620).

[Reaction sequence 39 (genes listed for only part of it)]
1. Acetyl-CoA + Oxaloacetate <=> Citrate. Reaction R00351 (gltA), as in step 1 of reaction sequence 9.
2. Citrate <=> Isocitrate. Reaction R01325 (acnA), as in step 2 of reaction sequence 9. Then: Reaction R01900 (acnA), as in step 2 of reaction sequence 9. Alternatively: Reaction R01324 (acnA), as in step 2 of reaction sequence 9.
3. Isocitrate <=> 2-Oxoglutarate. Reaction R01899 (icd), as in step 3 of reaction sequence 9. Then: Reaction R00268 (icd), as in step 3 of reaction sequence 9. Alternatively: Reaction R00267 (icd), as in step 3 of reaction sequence 9.
4. 2-Oxoglutarate + Enzyme N6-(lipoyl)lysine => [Dihydrolipoyllysine-residue succinyltransferase] S-succinyldihydrolipoyllysine. 2-Oxoglutarate + Thiamin diphosphate <=> 3-Carboxy-1-hydroxypropyl-ThPP + CO2 (R00621, EC 1.2.4.2). Catalysed by 2-oxoglutarate dehydrogenase E1 component: NB647_04390. Then: 3-Carboxy-1-hydroxypropyl-ThPP + Enzyme N6-(lipoyl)lysine <=> [Dihydrolipoyllysine-residue succinyltransferase] S-succinyldihydrolipoyllysine + Thiamin diphosphate (R03316, EC 1.2.4.2). Catalysed by 2-oxoglutarate dehydrogenase E1 component: NB647_04390. Alternatively: 2-Oxoglutarate + Enzyme N6-(lipoyl)lysine <=> [Dihydrolipoyllysine-residue succinyltransferase] S-succinyldihydrolipoyllysine + CO2 (R01700, EC 1.2.4.2). Catalysed by 2-oxoglutarate dehydrogenase E1 component: NB647_04390.
5. [Dihydrolipoyllysine-residue succinyltransferase] S-succinyldihydrolipoyllysine => Succinyl-CoA + Enzyme N6-(dihydrolipoyl)lysine. Succinyl-CoA + Enzyme N6-(dihydrolipoyl)lysine <=> CoA + [Dihydrolipoyllysine-residue succinyltransferase] S-succinyldihydrolipoyllysine (R02570, EC 2.3.1.61). Catalysed by 2-oxoglutarate dehydrogenase E2 component (dihydrolipoamide succinyltransferase): odhB (NB647_04395).
6. Enzyme N6-(dihydrolipoyl)lysine <=> Enzyme N6-(lipoyl)lysine. Enzyme N6-(dihydrolipoyl)lysine + NAD+ <=> Enzyme N6-(lipoyl)lysine + NADH + H+ (R07618, EC 1.8.1.4). Catalysed by dihydrolipoyl dehydrogenase: lpdA (NB647_02070), lpdA (NB647_04400).
7. Succinyl-CoA <=> Succinate. ATP + Succinate + CoA <=> ADP + Orthophosphate + Succinyl-CoA (R00405, EC 6.2.1.5). Catalysed by succinyl-CoA synthetase alpha subunit: sucD (NB647_02325); succinyl-CoA synthetase beta subunit: sucC (NB647_02320). Alternatively: Succinyl-CoA + Acetate <=> Acetyl-CoA + Succinate (R10343, EC 2.8.3.18). Catalysed by succinyl-CoA:acetate CoA-transferase: NB647_00730.
8. Succinate <=> Fumarate. Reaction R02164. No gene is listed for this step.
9. Fumarate <=> (S)-Malate. (S)-Malate <=> Fumarate + H2O (R01082, EC 4.2.1.2). Catalysed by fumarate hydratase, class I: NB647_08505.
10. (S)-Malate <=> Oxaloacetate. Reaction R00342 or R00361. No gene is listed for this step.

[Reaction sequence 40 (genes listed for only part of it)]
1. CO2 + D-Ribulose 1,5-bisphosphate <=> 3-Phospho-D-glycerate. Reaction R00024. No gene is listed for this step.
2. 3-Phospho-D-glycerate <=> 3-Phospho-D-glyceroyl phosphate. Reaction R01512 (NB647_08270), as in step 7 of reaction sequence 4.
3. 3-Phospho-D-glyceroyl phosphate <=> D-Glyceraldehyde 3-phosphate. Reaction R01061 (gap), as in step 6 of reaction sequence 4.
4. D-Glyceraldehyde 3-phosphate <=> Glycerone phosphate. Reaction R01015 (tpiA), as in step 5 of reaction sequence 4.
5. D-Glyceraldehyde 3-phosphate + Glycerone phosphate <=> D-Fructose 1,6-bisphosphate. Reaction R01068 (fba), as in step 4 of reaction sequence 4.
6. D-Fructose 1,6-bisphosphate <=> D-Fructose 6-phosphate. D-Fructose 1,6-bisphosphate + H2O <=> D-Fructose 6-phosphate + Orthophosphate (R00762, EC 3.1.3.11). Catalysed by fructose-1,6-bisphosphatase I: NB647_03900.
7. D-Fructose 6-phosphate + D-Glyceraldehyde 3-phosphate <=> D-Erythrose 4-phosphate + D-Xylulose 5-phosphate. Reaction R01067 (tkt), as in step 1 of reaction sequence 19.
8. D-Erythrose 4-phosphate + Glycerone phosphate <=> Sedoheptulose 1,7-bisphosphate. Sedoheptulose 1,7-bisphosphate <=> Glycerone phosphate + D-Erythrose 4-phosphate (R01829, EC 4.1.2.13). Catalysed by fructose-bisphosphate aldolase, class II: fba.
9. From the product of step 7: D-Erythrose 4-phosphate + D-Fructose 6-phosphate <=> Sedoheptulose 7-phosphate + D-Glyceraldehyde 3-phosphate. Reaction R08575 (tal), as in step 2 of reaction sequence 19.
10. From the product of step 8: Sedoheptulose 1,7-bisphosphate <=> Sedoheptulose 7-phosphate. Reaction R01845. No gene is listed for this step.
11. Sedoheptulose 7-phosphate + D-Glyceraldehyde 3-phosphate <=> D-Ribose 5-phosphate + D-Xylulose 5-phosphate. Reaction R01641 (tkt), as in step 3 of reaction sequence 19.
12. D-Ribose 5-phosphate <=> D-Ribulose 5-phosphate. Reaction R01056 (rpiA), as in step 5 of reaction sequence 19.
13. From the product of step 11: D-Xylulose 5-phosphate <=> D-Ribulose 5-phosphate. Reaction R01529 (rpe), as in step 4 of reaction sequence 19.
14. D-Ribulose 5-phosphate <=> D-Ribulose 1,5-bisphosphate. Reaction R01523. No gene is listed for this step.

[Reaction sequence 41 (genes listed for only part of it)]
1. 5-Phospho-alpha-D-ribose 1-diphosphate + L-Glutamine <=> 5-Phosphoribosylamine. 5-Phosphoribosylamine + Diphosphate + L-Glutamate <=> L-Glutamine + 5-Phospho-alpha-D-ribose 1-diphosphate + H2O (R01072, EC 2.4.2.14). Catalysed by amidophosphoribosyltransferase: purF (NB647_03325).
2. 5-Phosphoribosylamine <=> 5'-Phosphoribosylglycinamide. ATP + 5-Phosphoribosylamine + Glycine <=> ADP + Orthophosphate + 5'-Phosphoribosylglycinamide (R04144, EC 6.3.4.13). Catalysed by phosphoribosylamine---glycine ligase: purD (NB647_08835).
3. 5'-Phosphoribosylglycinamide <=> 5'-Phosphoribosyl-N-formylglycinamide. 10-Formyltetrahydrofolate + 5'-Phosphoribosylglycinamide <=> Tetrahydrofolate + 5'-Phosphoribosyl-N-formylglycinamide (R04325, EC 2.1.2.2). Catalysed by phosphoribosylglycinamide formyltransferase 1: purN (NB647_07360).
4. 5'-Phosphoribosyl-N-formylglycinamide <=> 2-(Formamido)-N1-(5'-phosphoribosyl)acetamidine. ATP + 5'-Phosphoribosyl-N-formylglycinamide + L-Glutamine + H2O <=> ADP + Orthophosphate + 2-(Formamido)-N1-(5'-phosphoribosyl)acetamidine + L-Glutamate (R04463, EC 6.3.5.3). Catalysed by phosphoribosylformylglycinamidine synthase: purL (NB647_08190).
5. 2-(Formamido)-N1-(5'-phosphoribosyl)acetamidine <=> Aminoimidazole ribotide. ATP + 2-(Formamido)-N1-(5'-phosphoribosyl)acetamidine <=> ADP + Orthophosphate + Aminoimidazole ribotide (R04208, EC 6.3.3.1). Catalysed by phosphoribosylformylglycinamidine cyclo-ligase: purM (NB647_02575).
6. Aminoimidazole ribotide <=> 5-Carboxyamino-1-(5-phospho-D-ribosyl)imidazole. Reaction R07404. No gene is listed for this step.
7. 5-Carboxyamino-1-(5-phospho-D-ribosyl)imidazole <=> 1-(5-Phospho-D-ribosyl)-5-amino-4-imidazolecarboxylate (R07405, EC 5.4.99.18). Catalysed by 5-(carboxyamino)imidazole ribonucleotide mutase: purE (NB647_08260).
8. 1-(5-Phospho-D-ribosyl)-5-amino-4-imidazolecarboxylate <=> 1-(5'-Phosphoribosyl)-5-amino-4-(N-succinocarboxamide)-imidazole. ATP + 1-(5-Phospho-D-ribosyl)-5-amino-4-imidazolecarboxylate + L-Aspartate <=> ADP + Orthophosphate + 1-(5'-Phosphoribosyl)-5-amino-4-(N-succinocarboxamide)-imidazole (R04591, EC 6.3.2.6). Catalysed by phosphoribosylaminoimidazole-succinocarboxamide synthase: NB647_06985, NB647_08255.

Name of this pathway: Metabolic pathways - Oxalobacter aliiformigenes
KEGG pathway oal01100
